Path2Models BMID000000141801: Fatty acid degradation
Organism: Bordetella avium (strain 197N)
33 reactions and 32 genes.
The model assigns no subsystems; reactions are grouped by the KEGG pathway of their KEGG reaction, so a group may be only a fragment of its pathway. Arrows are two-way because the pipeline did not curate directions.

1. (S)-3-Hydroxybutanoyl-CoA hydro-lyase, EC 4.2.1.-, 4.2.1.116, 4.2.1.17, 4.2.1.55
   H2O + crotonoyl-CoA(4-) <=> (S)-3-hydroxybutanoyl-CoA(4-)  (intracellular)
   Genes: BAV0710 or BAV3199 or BAV3222 or MetaCyc_GCKI_722_MONOMER or MetaCyc_GCKI_998_MONOMER or MetaCyc_GCKI_3096_MONOMER or MetaCyc_GCKI_3275_MONOMER or MetaCyc_GCKI_3298_MONOMER

2. (S)-3-Hydroxybutanoyl-CoA:NAD+ oxidoreductase, EC 1.1.1.157, 1.1.1.211, 1.1.1.35
   H(+) + NADH(2-) + acetoacetyl-CoA(4-) <=> (S)-3-hydroxybutanoyl-CoA(4-) + NAD(+)  (intracellular)
   Genes: BAV2553 or BAV0216 or BAV0312 or BAV3193

3. (S)-hydroxyhexanoyl-CoA:NAD+ oxidoreductase, EC 1.1.1.211, 1.1.1.35
   H(+) + NADH(2-) + 3-oxohexanoyl-CoA <=> (S)-3-hydroxyhexanoyl-CoA + NAD(+)  (intracellular)
   Genes: BAV2553

4. (S)-Hydroxyhexanoyl-CoA hydro-lyase, EC 4.2.1.-, 4.2.1.17, 4.2.1.74
   H2O + trans-hex-2-enoyl-CoA <=> (S)-3-hydroxyhexanoyl-CoA  (intracellular)
   Genes: BAV0710 or BAV3199 or BAV3222

5. (S)-hydroxyoctanoyl-CoA:NAD+ oxidoreductase, EC 1.1.1.211, 1.1.1.35
   H(+) + NADH(2-) + 3-oxooctanoyl-CoA <=> (S)-3-hydroxyoctanoyl-CoA + NAD(+)  (intracellular)
   Genes: BAV2553

6. (S)-Hydroxyoctanoyl-CoA hydro-lyase, EC 4.2.1.17, 4.2.1.74
   H2O + trans-oct-2-enoyl-CoA <=> (S)-3-hydroxyoctanoyl-CoA  (intracellular)
   Genes: BAV0710 or BAV3199 or BAV3222

7. (S)-hydroxydecanoyl-CoA:NAD+ oxidoreductase, EC 1.1.1.211, 1.1.1.35
   H(+) + NADH(2-) + 3-oxodecanoyl-CoA <=> (S)-3-hydroxydecanoyl-CoA + NAD(+)  (intracellular)
   Genes: BAV2553

8. (S)-Hydroxydecanoyl-CoA hydro-lyase, EC 4.2.1.17, 4.2.1.74
   H2O + trans-dec-2-enoyl-CoA <=> (S)-3-hydroxydecanoyl-CoA  (intracellular)
   Genes: BAV0710 or BAV3199 or BAV3222 or MetaCyc_GCKI_722_MONOMER or MetaCyc_GCKI_998_MONOMER or MetaCyc_GCKI_3096_MONOMER or MetaCyc_GCKI_3275_MONOMER or MetaCyc_GCKI_3298_MONOMER or MetaCyc_GCKI_1410_MONOMER or MetaCyc_GCKI_3274_MONOMER

9. (S)-3-hydroxydodecanoyl-CoA:NAD+ oxidoreductase, EC 1.1.1.211, 1.1.1.35
   H(+) + NADH(2-) + 3-oxolauroyl-CoA <=> (S)-3-hydroxylauroyl-CoA + NAD(+)  (intracellular)
   Genes: BAV2553

10. (S)-3-Hydroxydodecanoyl-CoA hydro-lyase, EC 4.2.1.17, 4.2.1.74
   H2O + trans-dodec-2-enoyl-CoA(4-) <=> (S)-3-hydroxylauroyl-CoA  (intracellular)
   Genes: BAV0710 or BAV3199 or BAV3222

11. primary_alcohol:NAD+ oxidoreductase, EC 1.1.1.1, 1.1.1.71
   H(+) + NADH(2-) + aldehyde <=> NAD(+) + a primary alcohol  (intracellular)
   Genes: BAV0490 or BAV3289 or MetaCyc_GCKI_500_MONOMER or MetaCyc_GCKI_1832_MONOMER or MetaCyc_GCKI_3366_MONOMER

12. (S)-3-Hydroxytetradecanoyl-CoA:NAD+ oxidoreductase, EC 1.1.1.211, 1.1.1.35
   H(+) + NADH(2-) + 3-oxotetradecanoyl-CoA <=> (S)-3-hydroxytetradecanoyl-CoA + NAD(+)  (intracellular)
   Genes: BAV2553

13. (S)-3-Hydroxytetradecanoyl-CoA hydro-lyase, EC 4.2.1.17, 4.2.1.74
   H2O + trans-tetradec-2-enoyl-CoA <=> (S)-3-hydroxytetradecanoyl-CoA  (intracellular)
   Genes: BAV0710 or BAV3199 or BAV3222

14. (S)-3-Hydroxyhexadecanoyl-CoA:NAD+ oxidoreductase, EC 1.1.1.211, 1.1.1.35
   H(+) + NADH(2-) + 3-oxopalmitoyl-CoA(4-) <=> NAD(+) + (S)-3-hydroxypalmitoyl-CoA  (intracellular)
   Genes: BAV2553

15. (S)-3-Hydroxyhexadecanoyl-CoA hydro-lyase, EC 4.2.1.17, 4.2.1.74
   H2O + (E)-hexadec-2-enoyl-CoA <=> (S)-3-hydroxypalmitoyl-CoA  (intracellular)
   Genes: BAV0710 or BAV3199 or BAV3222

16. rubredoxin:NAD+ oxidoreductase, EC 1.18.1.1, 1.18.1.3, 1.18.1.4
   H(+) + 2 a reduced rubredoxin + NAD(+) <=> NADH(2-) + 2 an oxidized rubredoxin  (intracellular)
   Genes: BAV0660

17. Aldehyde:NAD+ oxidoreductase, EC 1.2.1.3, 1.2.1.5
   H2O + aldehyde + NAD(+) <=> 2 H(+) + NADH(2-) + fatty acid anion  (intracellular)
   Genes: MetaCyc_GCKI_46_MONOMER or MetaCyc_GCKI_1557_MONOMER or MetaCyc_GCKI_2239_MONOMER

18. Butanoyl-CoA:oxygen 2-oxidoreductase, EC 1.3.3.6, 1.3.8.1, 1.3.8.7, 1.3.99.-, 1.3.99.2, 1.3.99.3
   H(+) + crotonoyl-CoA(4-) + FADH2 <=> H(+) + butanoyl-CoA + FAD  (intracellular)
   Genes: BAV3021

19. butanoyl-CoA:acetyl-CoA C-butanoyltransferase, EC 2.3.1.155, 2.3.1.16, 2.3.1.9
   CoA + 3-oxohexanoyl-CoA <=> acetyl-CoA(4-) + butanoyl-CoA  (intracellular)
   Genes: BAV2476 or BAV3370 or BAV2094 or BAV2554

20. Hexanoyl-CoA:acetyl-CoA C-acyltransferase, EC 2.3.1.155, 2.3.1.16, 2.3.1.9
   CoA + 3-oxooctanoyl-CoA <=> acetyl-CoA(4-) + hexanoyl-CoA  (intracellular)
   Genes: BAV2094 or BAV2554

21. Octanoyl-CoA:acetyl-CoA C-acyltransferase, EC 2.3.1.155, 2.3.1.16, 2.3.1.9
   CoA + 3-oxodecanoyl-CoA <=> acetyl-CoA(4-) + octanoyl-CoA(4-)  (intracellular)
   Genes: BAV2094 or BAV2554

22. Decanoyl-CoA:acetyl-CoA C-acyltransferase, EC 2.3.1.155, 2.3.1.16, 2.3.1.9
   CoA + 3-oxolauroyl-CoA <=> acetyl-CoA(4-) + decanoyl-CoA  (intracellular)
   Genes: BAV2094 or BAV2554

23. Lauroyl-CoA:acetyl-CoA C-acyltransferase, EC 2.3.1.155, 2.3.1.16, 2.3.1.9
   CoA + 3-oxotetradecanoyl-CoA <=> acetyl-CoA(4-) + lauroyl-CoA(4-)  (intracellular)
   Genes: BAV2094 or BAV2554

24. myristoyl-CoA:acetylCoA C-myristoyltransferase, EC 2.3.1.155, 2.3.1.16, 2.3.1.9
   CoA + 3-oxopalmitoyl-CoA(4-) <=> acetyl-CoA(4-) + myristoyl-CoA(4-)  (intracellular)
   Genes: BAV2094 or BAV2554

25. Acetyl-CoA:acetyl-CoA C-acetyltransferase, EC 2.3.1.16, 2.3.1.9
   CoA + acetoacetyl-CoA(4-) <=> 2 acetyl-CoA(4-)  (intracellular)
   Genes: BAV2476 or BAV3370

26. Tetradecanoyl-CoA:(acceptor) 2,3-oxidoreductase, EC 1.3.3.6, 1.3.8.7, 1.3.8.8, 1.3.8.9, 1.3.99.-, 1.3.99.13, 1.3.99.3
   H(+) + myristoyl-CoA(4-) + FAD <=> H(+) + FADH2 + trans-tetradec-2-enoyl-CoA  (intracellular)
   Genes: BAV3021

27. Lauroyl-CoA:(acceptor) 2,3-oxidoreductase, EC 1.3.3.6, 1.3.8.7, 1.3.8.8, 1.3.99.-, 1.3.99.13, 1.3.99.3
   H(+) + lauroyl-CoA(4-) + FAD <=> H(+) + FADH2 + trans-dodec-2-enoyl-CoA(4-)  (intracellular)
   Genes: BAV3021

28. Decanoyl-CoA:(acceptor) 2,3-oxidoreductase, EC 1.3.3.6, 1.3.8.7, 1.3.8.8, 1.3.99.-, 1.3.99.13, 1.3.99.3
   H(+) + FADH2 + trans-dec-2-enoyl-CoA <=> H(+) + decanoyl-CoA + FAD  (intracellular)
   Genes: BAV3021

29. Octanoyl-CoA:oxygen 2-oxidoreductase, EC 1.3.3.6, 1.3.8.7, 1.3.8.8, 1.3.99.-, 1.3.99.13, 1.3.99.3
   H(+) + octanoyl-CoA(4-) + FAD <=> H(+) + FADH2 + trans-oct-2-enoyl-CoA  (intracellular)
   Genes: BAV3021

30. Hexanoyl-CoA:(acceptor) 2,3-oxidoreductase, EC 1.3.3.6, 1.3.8.1, 1.3.8.7, 1.3.8.8, 1.3.99.-, 1.3.99.13, 1.3.99.2, 1.3.99.3
   H(+) + FADH2 + trans-hex-2-enoyl-CoA <=> H(+) + hexanoyl-CoA + FAD  (intracellular)
   Genes: BAV3021

31. Glutaryl-CoA:(acceptor) 2,3-oxidoreductase (decarboxylating), EC 1.3.8.6, 1.3.99.7
   H(+) + CO(2) + crotonoyl-CoA(4-) + FADH2 <=> 2 H(+) + glutaryl-CoA(5-) + FAD  (intracellular)
   Genes: BAV0901

32. Palmitoyl-CoA:oxygen 2-oxidoreductase, EC 1.3.3.6, 1.3.8.7, 1.3.8.8, 1.3.8.9, 1.3.99.-, 1.3.99.13, 1.3.99.3
   H(+) + palmitoyl-CoA + FAD <=> H(+) + FADH2 + (E)-hexadec-2-enoyl-CoA  (intracellular)
   Genes: BAV3021

33. Palmitate:CoA ligase (AMP-forming), EC 6.2.1.12, 6.2.1.3
   diphosphate(3-) + AMP + palmitoyl-CoA <=> palmitate + CoA + ATP  (intracellular)
   Genes: BAV0187 or BAV2858 or MetaCyc_GCKI_226_MONOMER